One subsystem of EMBL GEMs Serratia liquefaciens ATCC 27592, a genome-scale metabolic model of Serratia liquefaciens ATCC 27592: 21 reactions and 29 genes.
The model file names no subsystems; reactions are grouped by the subsystem or pathway that their identifiers have in BiGG, VMH, KEGG or MetaCyc, so a group may be only a fragment of its pathway.

reaction | equation | compartment | EC | gene rule | PMID
3-deoxy-D-arabino-heptulosonate 7-phosphate synthetase | D-Erythrose 4-phosphate + H2O + Phosphoenolpyruvate => 2-Dehydro-3-deoxy-D-arabino-heptonate 7-phosphate + Phosphate | cytosol | 2.5.1.54 | M495_RS03620 or aroG or M495_RS10590 | -
3-dehydroquinate synthase | 2-Dehydro-3-deoxy-D-arabino-heptonate 7-phosphate => 3-Dehydroquinate + Phosphate | cytosol | 4.2.3.4 | aroB | -
3-dehydroquinate dehydratase, irreversible | 3-Dehydroquinate => 3-Dehydroshikimate + H2O | cytosol | 4.2.1.10 | aroQ | -
Shikimate dehydrogenase | 3-Dehydroshikimate + H+ + NADPH <=> NADP+ + Shikimate | cytosol | 1.1.1.282 | M495_RS20810 or aroE | -
Shikimate kinase | ATP + Shikimate => ADP + H+ + Shikimate 5-phosphate | cytosol | 2.7.1.71 | aroK or aroL | -
3-phosphoshikimate 1-carboxyvinyltransferase | Phosphoenolpyruvate + Shikimate 5-phosphate <=> 5-O-(1-Carboxyvinyl)-3-phosphoshikimate + Phosphate | cytosol | 2.5.1.19 | aroA | -
Chorismate synthase | 5-O-(1-Carboxyvinyl)-3-phosphoshikimate => Chorismate + Phosphate | cytosol | 4.2.3.5 | aroC | -
Anthranilate synthase | Chorismate + L-Glutamine => Anthranilate + L-Glutamate + H+ + Pyruvate | cytosol | 4.1.3.27 | ybiB or (M495_RS13120 and WP_020827153.1) | -
Anthranilate phosphoribosyltransferase | Anthranilate + 5-Phospho-alpha-D-ribose 1-diphosphate => Diphosphate + N-(5-Phospho-D-ribosyl)anthranilate | cytosol | 2.4.2.18 | ybiB or WP_020827153.1 | -
Phosphoribosylanthranilate isomerase (irreversible) | N-(5-Phospho-D-ribosyl)anthranilate => 1-(2-Carboxyphenylamino)-1-deoxy-D-ribulose 5-phosphate | cytosol | 5.3.1.24 | WP_020827154.1 | -
Indole-3-glycerol-phosphate synthase | 1-(2-Carboxyphenylamino)-1-deoxy-D-ribulose 5-phosphate + H+ => C'-(3-Indolyl)-glycerol 3-phosphate + CO2 + H2O | cytosol | 4.1.1.48 | WP_020827154.1 | -
Tryptophan synthase (indoleglycerol phosphate) | C'-(3-Indolyl)-glycerol 3-phosphate + L-Serine => Glyceraldehyde 3-phosphate + H2O + L-Tryptophan | cytosol | 4.2.1.20 | trpB and trpA | -
Tryptophan synthase (indoleglycerol phosphate) | C'-(3-Indolyl)-glycerol 3-phosphate => Glyceraldehyde 3-phosphate + Indole | cytosol | 4.2.1.20 | trpB and trpA | -
Tryptophan synthase (indole) | Indole + L-Serine => H2O + L-Tryptophan | cytosol | 4.2.1.20 | trpB and trpA | -
Phenylalanine transaminase | 2-Oxoglutarate + L-Phenylalanine <=> L-Glutamate + Phenylpyruvate | cytosol | 2.6.1.9 | M495_RS01015 or M495_RS03960 or M495_RS06615 or M495_RS08085 or pdxR or M495_RS15420 or pdxR or M495_RS21950 or ilvE or pdxR | -
Tyrosine transaminase | 2-Oxoglutarate + L-Tyrosine <=> 3-(4-Hydroxyphenyl)pyruvate + L-Glutamate | cytosol | 2.6.1.1, 2.6.1.5, 2.6.1.57 | M495_RS03960 or M495_RS06615 or M495_RS08085 or pdxR or M495_RS15420 or pdxR or M495_RS21950 or pdxR | -
Chorismate mutase | Chorismate => Prephenate | cytosol | 5.4.99.5 | tyrA or pheA | -
Prephenate dehydrogenase | NAD+ + Prephenate => 3-(4-Hydroxyphenyl)pyruvate + CO2 + NADH | cytosol | 1.3.1.12 | tyrA | -
Prephenate dehydratase | H+ + Prephenate => CO2 + H2O + Phenylpyruvate | cytosol | 4.2.1.91 | pheA | -
Indole 3 pyruvate decarboxylase | H+ + Indolepyruvate <=> CO2 + Indole 3 acetaldehyde | cytosol | 4.1.1.74 | M495_RS04180 or M495_RS17205 | -
Phospho-L-tyrosine phosphatase (periplasmic) | H2O + Phosphotyrosine => Phosphate + L-Tyrosine | periplasm | - | - | -

Subsystem: Tyrosine, Tryptophan, and Phenylalanine Metabolism